AGORA2 Escherichia coli 88 1467: Thiamine metabolism
Organism: Escherichia coli 88 1467
15 reactions and 22 genes.

reaction | equation | compartment | EC | gene rule | PMID
AHMMPS: 4-amino-5-hydroxymethyl-2-methylpyrimidine synthetase | 5-amino-1-(5-phospho-D-ribosyl)imidazole + Water → 4-Amino-5-hydroxymethyl-2-methylpyrimidine + glycolaldehyde + 0.5 O2 + hydrogenphosphate | cytosol | - | BD99_RS01910 | -
HMPK1: hydroxymethylpyrimidine kinase (ATP) | 4-Amino-5-hydroxymethyl-2-methylpyrimidine + ATP → 4-Amino-2-methyl-5-phosphomethylpyrimidine + ADP + proton | cytosol | 2.7.1.49 | BD99_RS11375 | -
PMPK: phosphomethylpyrimidine kinase | 4-Amino-2-methyl-5-phosphomethylpyrimidine + ATP → 2-Methyl-4-amino-5-hydroxymethylpyrimidine diphosphate + ADP | cytosol | 2.7.4.7 | 1005396.3.2886_18.peg | -
TMPPP: thiamine-phosphate diphosphorylase | 2-Methyl-4-amino-5-hydroxymethylpyrimidine diphosphate + 4-Methyl-5-(2-phosphoethyl)-thiazole + proton → Diphosphate + Thiamin monophosphate | cytosol | 2.5.1.3 | BD99_RS01915 | -
THMP: Thiamin Phosphatase | Water + Thiamin monophosphate → hydrogenphosphate + Thiamin | cytosol | 3.1.3.1, 3.1.3.100, 3.1.3.2 | WP_001302045.1 | -
TMK: thiamine kinase | ATP + Thiamin → ADP + proton + Thiamin monophosphate | cytosol | 2.7.1.89 | WP_001116570.1 or BD99_RS17375 | -
TMPK: thiamine-phosphate kinase | ATP + Thiamin monophosphate → ADP + Thiamine diphosphate | cytosol | 2.7.4.16 | WP_000742111.1 or BD99_RS21700 | -
TMPPP_1: Thiamine-phosphate diphosphorylase | 2-Methyl-4-amino-5-hydroxymethylpyrimidine diphosphate + 4-Methyl-5-[2-(phosphonooxy)ethyl]-1,3-thiazole-2-carboxylate + 2 proton ⇌ Carbon dioxide + Diphosphate + Thiamin monophosphate | cytosol | - | 1005396.3.4971_5.peg | -
TMN: thiaminase | Water + Thiamin → 4-Amino-5-hydroxymethyl-2-methylpyrimidine + 4-Methyl-5-(2-hydroxyethyl)-thiazole + proton | cytosol | 3.5.99.2 | BD99_RS20485 or WP_001237072.1 | -
HETZK: hydroxyethylthiazole kinase | 4-Methyl-5-(2-hydroxyethyl)-thiazole + ATP → 4-Methyl-5-(2-phosphoethyl)-thiazole + ADP + proton | cytosol | 2.7.1.50 | WP_001195634.1 or BD99_RS11370 | -
AMPMS2: 4-amino-2-methyl-5-phosphomethylpyrimidine synthetase | 5-amino-1-(5-phospho-D-ribosyl)imidazole + Water + Nicotinamide adenine dinucleotide → 4-Amino-2-methyl-5-phosphomethylpyrimidine + 2 Formate + 3 proton + Nicotinamide adenine dinucleotide - reduced | cytosol | - | - | -
AMPMS3: 4-amino-2-methyl-5-phosphomethylpyrimidine synthetase | 5-amino-1-(5-phospho-D-ribosyl)imidazole + S-Adenosyl-L-methionine → 4-Amino-2-methyl-5-phosphomethylpyrimidine + carbon monoxide + 5-Deoxyadenosine + Formate + 2 proton + L-methionine | cytosol | - | 1005396.3.4972_16.peg | -
THII: tRNA uracil 4-sulfurtransferase | Adenylyl-[ThiS protein] + S-sulfanylcysteine-[IscS protein] + Nicotinamide adenine dinucleotide phosphate - reduced ⇌ AMP + HS-[IscS protein] + Nicotinamide adenine dinucleotide phosphate + Thiocarboxy-[ThiS protein] | cytosol | - | 1005396.3.705_15.peg | -
DXYTST: Thiazole synthase | 1-deoxy-D-xylulose 5-phosphate + Iminoglycine + Thiocarboxy-[ThiS protein] ⇌ 2-[(2R,5Z)-2-Carboxy-4-methylthiazol-5(2H)-ylidene]ethyl phosphate + 2 Water + proton + [ThiS protein] | cytosol | - | 1005396.3.4968.peg | -
THZPSN: thiazole phosphate synthesis | ATP + L-cysteine + 1-deoxy-D-xylulose 5-phosphate + L-tyrosine → 4-Hydroxy-benzyl alcohol + 4-Methyl-5-(2-phosphoethyl)-thiazole + L-alanine + AMP + Carbon dioxide + Water + proton + Diphosphate | cytosol | - | WP_000144581.1 and unknown gene and BD99_RS01920 and unknown gene and (BD99_RS01925 or WP_001166238.1) and BD99_RS01930 | -